Organism: Homo sapiens
Category: Metabolite Pathway / Metabolic

Reactions:
1. NADH + Dihydroxyacetone phosphate + Hydrogen Ion => NAD + Glycerol 3-phosphate; enzyme: Glycerol-3-phosphate dehydrogenase [NAD(+)], cytoplasmic (GPD1)
2. Nervonoyl-CoA + Glycerol 3-phosphate => Coenzyme A + LPA(24:1(15Z)/0:0); enzyme: Glycerol-3-phosphate acyltransferase 1, mitochondrial (GPAM)
3. Eicosanoyl-CoA + LPA(24:1(15Z)/0:0) => Coenzyme A + PA(24:1(15Z)/20:0); enzyme: 1-acyl-sn-glycerol-3-phosphate acyltransferase alpha (AGPAT1)
4. PA(24:1(15Z)/20:0) + Water => DG(24:1(15Z)/20:0/0:0) + Phosphate; enzyme: Phosphatidate phosphatase LPIN1 (LPIN1)
5. DG(24:1(15Z)/20:0/0:0) + Docosahexaenoyl-CoA => Coenzyme A + TG(24:1(15Z)/20:0/22:6(4Z,7Z,10Z,13Z,16Z,19Z)); enzyme: Diacylglycerol O-acyltransferase 1 (DGAT1)

Linked pathways:
Glycolysis via Dihydroxyacetone phosphate

Proteins:
Glycerol-3-phosphate acyltransferase 1, mitochondrial (GPAM, Q9HCL2); Glycerol-3-phosphate dehydrogenase [NAD(+)], cytoplasmic (GPD1, P21695); 1-acyl-sn-glycerol-3-phosphate acyltransferase alpha (AGPAT1, Q99943); Diacylglycerol O-acyltransferase 1 (DGAT1, O75907); Phosphatidate phosphatase LPIN1 (LPIN1, Q14693)

Metabolites:
Coenzyme A; DG(24:1(15Z)/20:0/0:0); Dihydroxyacetone phosphate; Docosahexaenoyl-CoA; Eicosanoyl-CoA; Glycerol 3-phosphate; Hydrogen Ion; LPA(24:1(15Z)/0:0); NAD; NADH; Nervonoyl-CoA; PA(24:1(15Z)/20:0); Phosphate; TG(24:1(15Z)/20:0/22:6(4Z,7Z,10Z,13Z,16Z,19Z)); Water

Summary:
A triglyceride (TG, triacylglycerol, TAG, or triacylglyceride) is an ester derived from glycerol and three fatty acids. Triglycerides are the main constituents of body fat in humans and other animals, as well as vegetable fat. They are also present in the blood to enable the bidirectional transference of adipose fat and blood glucose from the liver, and are a major component of human skin oils. (Wikipedia) De novo biosynthesis of triglycerides is also known as the phosphatidic acid pathway, and it is mainly associated with the liver and adipose tissue. All membrane-localized enzymes are coloured dark green in the image. First, dihydroxyacetone phosphate (or glycerone phosphate) from glycolysis is used by the cytosolic enzyme glycerol-3-phosphate dehydrogenase [NAD(+)] to synthesize sn-glycerol 3-phosphate. Second, the mitochondrial outer membrane enzyme glycerol-3-phosphate acyltransferase esterifies an acyl-group to the sn-1 position of sn-glycerol 3-phosphate to form 1-acyl-sn-glycerol 3-phosphate (lysophosphatidic acid or LPA). The next three steps are localized to the endoplasmic reticulum membrane. The enzyme 1-acyl-sn-glycerol-3-phosphate acyltransferase converts LPA into phosphatidic acid (1,2-diacyl-sn-glycerol 3-phosphate) by esterifying an acyl-group to the sn-2 position of the glycerol backbone. Next, magnesium-dependent phosphatidate phosphatase catalyzes the conversion of phosphatidic acid into diacylglycerol. Last, the enzyme diacylglycerol O-acyltransferase synthesizes triacylglycerol from diacylglycerol and a fatty acyl-CoA.

References:
PMID 18238778, PMID 21873652, PMID 16214399, PMID 8944226, PMID 24549054, PMID 7772607, PMID 14702039, PMID 17974005

Pathway: De Novo Triacylglycerol Biosynthesis TG(24:1(15Z)/20:0/22:6(4Z,7Z,10Z,13Z,16Z,19Z)) (SMP0023841, PW024716)